Sulfur relay system - Prochlorococcus marinus AS9601
KEGG pathway pmb04122
Organism: Prochlorococcus marinus AS9601 (Prokaryotes > Bacteria > Cyanobacteriota > Prochlorococcus)
Projected from a reference pathway through KEGG orthologs, so not all of it need apply to this organism.
Class: Genetic Information Processing > Folding, sorting and degradation

[Interactions and regulation (reference wiring, genes placed by orthology)]
- A9601_01881 [iscS]/A9601_09741 [iscS] activates thiF.

[Genes]
- A9601_01881: NifS-like aminotransferase class-V [K04487; EC 2.8.1.7]
- A9601_09741: possible cysteine desulfurase (class-V aminotransferase family) [K04487; EC 2.8.1.7]
- trmU (A9601_14901): tRNA (5-methylaminomethyl-2-thiouridylate)-methyltransferase [K00566; EC 2.8.1.13]
- thiF (A9601_17761): molybdopterin biosynthesis protein [K21147; EC 2.7.7.80, 2.7.7.-, 2.8.1.11, 2.8.1.-]
- thiS (A9601_14741): DUF170 [K03154]
